# De Novo Triacylglycerol Biosynthesis TG(i-24:0/i-21:0/13:0) (SMP0043236, PW044140)

Organism: Homo sapiens
Category: Metabolic

## Steps
1. NADH + Dihydroxyacetone phosphate + Hydrogen Ion => NAD + Glycerol 3-phosphate; catalysed by Glycerol-3-phosphate dehydrogenase [NAD(+)], cytoplasmic (GPD1)
2. Isotetracosanoyl-CoA + Glycerol 3-phosphate => Coenzyme A + LPA(i-24:0/0:0); catalysed by Glycerol-3-phosphate acyltransferase 1, mitochondrial (GPAM)
3. Isoheneicosanoyl-CoA + LPA(i-24:0/0:0) => Coenzyme A + PA(i-24:0/i-21:0); catalysed by 1-acyl-sn-glycerol-3-phosphate acyltransferase alpha (AGPAT1)
4. PA(i-24:0/i-21:0) + Water => DG(i-24:0/i-21:0/0:0) + Phosphate; catalysed by Phosphatidate phosphatase LPIN1 (LPIN1)
5. Tridecanoyl-CoA + DG(i-24:0/i-21:0/0:0) => Coenzyme A + TG(i-24:0/i-21:0/13:0); catalysed by Diacylglycerol O-acyltransferase 1 (DGAT1)

## Linked pathways
Glycolysis via Dihydroxyacetone phosphate

## Proteins
Glycerol-3-phosphate acyltransferase 1, mitochondrial (GPAM, Q9HCL2); Glycerol-3-phosphate dehydrogenase [NAD(+)], cytoplasmic (GPD1, P21695); 1-acyl-sn-glycerol-3-phosphate acyltransferase alpha (AGPAT1, Q99943); Diacylglycerol O-acyltransferase 1 (DGAT1, O75907); Phosphatidate phosphatase LPIN1 (LPIN1, Q14693)

## Metabolites
Coenzyme A; DG(i-24:0/i-21:0/0:0); Dihydroxyacetone phosphate; Glycerol 3-phosphate; Hydrogen Ion; Isoheneicosanoyl-CoA; Isotetracosanoyl-CoA; LPA(i-24:0/0:0); NAD; NADH; PA(i-24:0/i-21:0); Phosphate; TG(i-24:0/i-21:0/13:0); Tridecanoyl-CoA; Water

## Description
A triglyceride (TG, triacylglycerol, TAG, or triacylglyceride) is an ester derived from glycerol and three fatty acids. Triglycerides are the main constituents of body fat in humans and other animals, as well as vegetable fat. They are also present in the blood to enable the bidirectional transference of adipose fat and blood glucose from the liver, and are a major component of human skin oils. (Wikipedia) De novo biosynthesis of triglycerides is also known as the phosphatidic acid pathway, and it is mainly associated with the liver and adipose tissue. All membrane-localized enzymes are coloured dark green in the image. First, dihydroxyacetone phosphate (or glycerone phosphate) from glycolysis is used by the cytosolic enzyme glycerol-3-phosphate dehydrogenase [NAD(+)] to synthesize sn-glycerol 3-phosphate. Second, the mitochondrial outer membrane enzyme glycerol-3-phosphate acyltransferase esterifies an acyl-group to the sn-1 position of sn-glycerol 3-phosphate to form 1-acyl-sn-glycerol 3-phosphate (lysophosphatidic acid or LPA). The next three steps are localized to the endoplasmic reticulum membrane. The enzyme 1-acyl-sn-glycerol-3-phosphate acyltransferase converts LPA into phosphatidic acid (1,2-diacyl-sn-glycerol 3-phosphate) by esterifying an acyl-group to the sn-2 position of the glycerol backbone. Next, magnesium-dependent phosphatidate phosphatase catalyzes the conversion of phosphatidic acid into diacylglycerol. Last, the enzyme diacylglycerol O-acyltransferase synthesizes triacylglycerol from diacylglycerol and a fatty acyl-CoA.

## References
PMID 18238778, PMID 21873652, PMID 16214399, PMID 8944226, PMID 24549054, PMID 7772607, PMID 14702039, PMID 17974005